Lactobacillus rhamnosus strain Lrh1 (Tjmoutinho/Lactobacillus): D-Glutamine and D-glutamate metabolism
Organism: Lacticaseibacillus rhamnosus
3 reactions and 3 genes.
The model file names no subsystems; reactions are grouped by the subsystem or pathway that their identifiers have in BiGG, VMH, KEGG or MetaCyc, so a group may be only a fragment of its pathway.

reaction | equation | compartment | EC | gene rule | PMID
rxn00193_c: glutamate racemase | L-Glutamate <-> D-Glutamate | cytosol | 5.1.1.3 | 47715_._149_._peg_._3207 or 47715_._149_._peg_._2302 | -
rxn02008_c: UDP-N-acetylmuramoyl-L-alanine:D-glutamate ligase(ADP-forming) | ATP + D-Glutamate + UDP-N-acetylmuramoyl-L-alanine -> ADP + Phosphate + H+ + UDP-N-acetylmuramoyl-L-alanyl-D-glutamate | cytosol | 6.3.2.9 | 47715_._149_._peg_._2772 | -
rxn02286_c: UDP-N-acetylmuramate:L-alanine ligase (ADP-forming) | ATP + L-Alanine + UDP-MurNAc -> ADP + Phosphate + H+ + UDP-N-acetylmuramoyl-L-alanine | cytosol | 6.3.2.8 | - | -

Genes: 47715_._149_._peg_._2772, 47715_._149_._peg_._3207, 47715_._149_._peg_._2302